One subsystem of AGORA 1.03 Trueperella pyogenes MS249, a genome-scale metabolic model of Trueperella pyogenes MS249: 9 reactions and 9 genes.

- D-Erythrose 4-phosphate + H2O + Phosphoenolpyruvate → 2-Dehydro-3-deoxy-D-arabino-heptonate 7-phosphate + phosphate in the cytosol. 3-deoxy-D-arabino-heptulosonate 7-phosphate synthetase (EC 2.5.1.54), encoded by unknown genes and g.215043.CDS.1060.
- 2-Dehydro-3-deoxy-D-arabino-heptonate 7-phosphate → 3-Dehydroquinate + phosphate in the cytosol. 3-dehydroquinate synthase (EC 4.2.3.4), encoded by g.215043.CDS.1467.
- 3-Dehydroquinate → 3-Dehydroshikimate + H2O in the cytosol. 3-dehydroquinate dehydratase, irreversible (EC 4.2.1.10), encoded by g.215043.CDS.1579.
- 3-Dehydroshikimate + H+ + NADPH ⇌ NADP+ + Shikimate in the cytosol. shikimate dehydrogenase (EC 1.1.1.25, 1.1.1.282), encoded by g.215043.CDS.240.
- L-Arogenate + Oxaloacetate ⇌ L-aspartate(1-) + Prephenate in the cytosol. L-arogenate:2-oxoglutarate aminotransferase, encoded by g.215043.CDS.1603.
- H+ + Prephenate → CO2 + H2O + keto-phenylpyruvate in the cytosol. prephenate dehydratase (EC 4.2.1.51, 4.2.1.91), encoded by g.215043.CDS.1259.
- 2-Oxoglutarate + L-phenylalanine ⇌ L-glutamate(1-) + keto-phenylpyruvate in the cytosol. Phenylalanine Transaminase (EC 2.6.1.1, 2.6.1.5, 2.6.1.57), encoded by g.215043.CDS.1603 and g.215043.CDS.349.
- Phosphoenolpyruvate + Shikimate 5-phosphate ⇌ 5-O-(1-Carboxyvinyl)-3-phosphoshikimate + phosphate in the cytosol. 3-phosphoshikimate 1-carboxyvinyltransferase (EC 2.5.1.19), encoded by g.215043.CDS.1376.
- 5-O-(1-Carboxyvinyl)-3-phosphoshikimate → chorismate + phosphate in the cytosol. chorismate synthase (EC 4.2.3.5), encoded by g.215043.CDS.1626.

Genes: g.215043.CDS.1626, g.215043.CDS.1060, g.215043.CDS.1467, g.215043.CDS.1579, g.215043.CDS.1603, g.215043.CDS.349, g.215043.CDS.1259, g.215043.CDS.1376, g.215043.CDS.240

Subsystem: Phenylalanine metabolism